L_lactis_310 (DriesClose/Validation-PaRMMoSaHN): heterolactic fermentation
Organism: an organism or community that the file does not name
54 reactions and 25 genes.

reaction | equation | compartment | EC | gene rule | PMID
ATP:D-glucose 6-phosphotransferase | D-Glucose + ATP → H+ + ADP + D-glucose-6-phosphate | cytosol | 2.7.1.1, 2.7.1.2 | MAHDIM_11645 | -
D-glucose-6-phosphate aldose-ketose-isomerase | D-glucose-6-phosphate ⇌ D-fructose-6-phosphate | cytosol | 5.3.1.9 | MAHDIM_12300 | -
beta-D-Glucose 6-phosphate ketol-isomerase | beta-D-Glucose 6-phosphate ⇌ D-fructose-6-phosphate | cytosol | 5.3.1.9 | MAHDIM_12300 | -
D-glucose-6-phosphate:NADP+ 1-oxidoreductase | NADP + D-glucose-6-phosphate ⇌ H+ + NADPH + 6-phospho-D-glucono-1-5-lactone | cytosol | 1.1.1.49 | MAHDIM_12595 | -
6-Phospho-D-glucono-1,5-lactone lactonohydrolase | H2O + 6-phospho-D-glucono-1-5-lactone → H+ + 6-Phospho-D-gluconate | cytosol | 3.1.1.31 | MAHDIM_12245 | -
beta-D-Glucose-6-phosphate:NADP+ 1-oxoreductase | NADP + beta-D-Glucose 6-phosphate ⇌ H+ + NADPH + 6-phospho-D-glucono-1-5-lactone | cytosol | 1.1.1.49 | MAHDIM_12595 | -
D-glucose-6-phosphate:NADP+ 1-oxidoreductase | NADP + 6-O-phosphonato-alpha-D-glucopyranose ⇌ H+ + NADPH + 6-phospho-D-glucono-1-5-lactone | cytosol | 1.1.1.49 | MAHDIM_12595 | -
alpha-D-Glucose 6-phosphate ketol-isomerase | D-glucose-6-phosphate ⇌ beta-D-Glucose 6-phosphate | cytosol | 5.3.1.9 | MAHDIM_12300 | -
2-phospho-D-glycerate hydro-lyase (phosphoenolpyruvate-forming) | 2-Phospho-D-glycerate ⇌ H2O + Phosphoenolpyruvate | cytosol | 4.2.1.11 | MAHDIM_02005 or MAHDIM_03710 | -
ATP:pyruvate 2-O-phosphotransferase | H+ + ADP + Phosphoenolpyruvate → Pyruvate + ATP | cytosol | 2.7.1.40 | MAHDIM_07585 | -
(S)-Lactate:NAD+ oxidoreductase | NAD + L-Lactate ⇌ H+ + Pyruvate + NADH | cytosol | 1.1.1.27 | MAHDIM_02510 or MAHDIM_02850 or MAHDIM_06440 or MAHDIM_07580 | -
(R)-Lactate:NAD+ oxidoreductase | NAD + D-Lactate ⇌ H+ + Pyruvate + NADH | cytosol | 1.1.1.28 | - | -
GTP:pyruvate 2-O-phosphotransferase | H+ + Phosphoenolpyruvate + GDP → Pyruvate + GTP | cytosol | 2.7.1.40 | MAHDIM_07585 | -
CTP:pyruvate 2-O-phosphotransferase | H+ + Phosphoenolpyruvate + CDP → Pyruvate + CTP | cytosol | 2.7.1.40 | MAHDIM_07585 | -
UTP:pyruvate 2-O-phosphotransferase | H+ + UDP + Phosphoenolpyruvate → Pyruvate + UTP | cytosol | 2.7.1.40 | MAHDIM_07585 | -
ITP:pyruvate 2-O-phosphotransferase | H+ + Phosphoenolpyruvate + IDP → Pyruvate + ITP | cytosol | 2.7.1.40 | MAHDIM_07585 | -
dATP:pyruvate 2-O-phosphotransferase | H+ + Phosphoenolpyruvate + dADP → Pyruvate + dATP | cytosol | 2.7.1.40 | MAHDIM_07585 | -
dGTP:pyruvate 2-O-phosphotransferase | H+ + Phosphoenolpyruvate + dGDP → Pyruvate + dGTP | cytosol | 2.7.1.40 | MAHDIM_07585 | -
NTP:pyruvate O2-phosphotransferase | H+ + Phosphoenolpyruvate + NDP → Pyruvate + NTP | cytosol | 2.7.1.40 | MAHDIM_07585 | -
Ethanol:NAD+ oxidoreductase | NAD + Ethanol ⇌ H+ + NADH + Acetaldehyde | cytosol | 1.1.1.1 | MAHDIM_12250 | -
acetaldehyde:NAD+ oxidoreductase (CoA-acetylating) | NAD + CoA + Acetaldehyde ⇌ H+ + NADH + Acetyl-CoA | cytosol | 1.2.1.10 | MAHDIM_12250 | -
acetyl-CoA:phosphate acetyltransferase | Phosphate + Acetyl-CoA ⇌ CoA + Acetylphosphate | cytosol | 2.3.1.8 | MAHDIM_09350 | -
ATP:D-fructose 6-phosphotransferase | ATP + D-Fructose → H+ + ADP + D-fructose-6-phosphate | cytosol | 2.7.1.4 | MAHDIM_03950 or MAHDIM_08080 | -
Glycerol:NAD+ oxidoreductase | NAD + Glycerol ⇌ H+ + NADH + D-Glyceraldehyde | cytosol | 1.1.1.1 | MAHDIM_01965 or MAHDIM_02315 or MAHDIM_10890 or MAHDIM_12250 | -
butanal:NAD+ oxidoreductase (CoA-acylating) | NAD + CoA + Butanal ⇌ H+ + NADH + Butyryl-CoA | cytosol | 1.2.1.10 | MAHDIM_12250 | -
2,3-bisphospho-D-glycerate 2-phosphohydrolase | H2O + DPG → Phosphate + 2 H+ + 3-Phosphoglycerate | cytosol | 5.4.2.11, 3.1.3.13 | MAHDIM_02330 | -
ATP:3-phospho-D-glycerate 1-phosphotransferase | 3-Phosphoglycerate + ATP ⇌ ADP + 1,3-Bisphospho-D-glycerate | cytosol | 2.7.2.3 | MAHDIM_01840 | -
D-Glyceraldehyde-3-phosphate:NAD+ oxidoreductase(phosphorylating) | Phosphate + NAD + Glyceraldehyde3-phosphate ⇌ H+ + NADH + 1,3-Bisphospho-D-glycerate | cytosol | 1.2.1.12 | MAHDIM_03160 or MAHDIM_12715 | -
2-Phospho-D-glycerate 2,3-phosphomutase | 2-Phospho-D-glycerate ⇌ 3-Phosphoglycerate | cytosol | 5.4.2.11, 3.1.3.13 | MAHDIM_02330 | -
D-Ribulose-5-phosphate 3-epimerase | D-Ribulose5-phosphate ⇌ D-Xylulose5-phosphate | cytosol | 5.1.3.1 | MAHDIM_11200 | -
D-Xylulose 5-phosphate D-glyceraldehyde-3-phosphate-lyase (adding phosphate; acetyl-phosphate-forming) | Phosphate + D-Xylulose5-phosphate → H2O + Acetylphosphate + Glyceraldehyde3-phosphate | cytosol | 4.1.2.9 | MAHDIM_08150 | -
ATP:beta-D-glucose 6-phosphotransferase | beta-D-Glucose + ATP → H+ + ADP + beta-D-Glucose 6-phosphate | cytosol | 2.7.1.1, 2.7.1.2 | MAHDIM_11645 | -
Retinol:NAD+ oxidoreductase | NAD + Retinol ⇌ H+ + NADH + Retinal | cytosol | 1.1.1.1 | MAHDIM_00735 or MAHDIM_12250 | -
Propane-1,3-diol:NAD+ 1-oxidoreductase | H+ + NADH + Propanal ⇌ NAD + Optal | cytosol | 1.1.1.1 | MAHDIM_12250 | -
Phenylethylalcohol:NAD+ oxidoreductase | NAD + 2-phenylethanol ⇌ H+ + NADH + alpha-Tolualdehyde | cytosol | 1.1.1.1 | MAHDIM_12250 | -
3-Mercaptolactate:NAD+ oxidoreductase | NAD + 3-Mercaptolactate ⇌ H+ + NADH + Mercaptopyruvate | cytosol | 1.1.1.27 | MAHDIM_02510 or MAHDIM_02850 or MAHDIM_06440 or MAHDIM_07580 | -
3-Phospho-D-erythronate hydro-lyase | 3-Phospho-D-erythronate ⇌ H2O + Phosphoenol-4-deoxy-3-tetrulosonate | cytosol | 4.2.1.11 | MAHDIM_02005 or MAHDIM_03710 | -
4-Hydroxyphenylethanol:NAD+ oxidoreductase | NAD + Tyrosol ⇌ H+ + NADH + 4-Hydroxyphenylacetaldehyde | cytosol | 1.1.1.1 | MAHDIM_12250 | -
rxn03282 | NAD + 5beta-Cholestane-3alpha,7alpha,26-triol ⇌ H+ + NADH + 3alpha,7alpha-Dihydroxy-5beta-cholestan-26-al | cytosol | 1.1.1.1 | MAHDIM_12250 | -
3,4-Dihydroxyphenylethyleneglycol:NAD+ oxidoreductase | NAD + 3,4-Dihydroxyphenylethyleneglycol ⇌ H+ + NADH + 3,4-Dihydroxymandelaldehyde | cytosol | 1.1.1.1 | MAHDIM_12250 | -
3-Methylbutanol:NAD(P) oxidoreductase | NAD + Isoamyl alcohol ⇌ H+ + NADH + 3-Methylbutanal | cytosol | 1.1.1.1 | MAHDIM_12250 | -
1-hydroxymethylnaphthalene:NAD+ oxidoreductase | NAD + 1-Naphthalenemethanol ⇌ H+ + NADH + 1-Naphthaldehyde | cytosol | 1.1.1.1 | MAHDIM_12250 | -
(2-naphthyl)methanol:NAD+ oxidoreductase | NAD + (2-Naphthyl)methanol ⇌ H+ + NADH + 2-Naphthaldehyde | cytosol | 1.1.1.1 | MAHDIM_12250 | -
Trichloroethanol:NAD+ oxidoreductase | H+ + NADH + Chloral hydrate → H2O + NAD + Trichloroethanol | cytosol | 1.1.1.1 | MAHDIM_12250 | -
alcophosphamide:NAD+ oxidoreductase | H+ + NADH + Aldophosphamide ⇌ NAD + Alcophosphamide | cytosol | 1.1.1.1 | MAHDIM_12250 | -
2-phenyl-1,3-propanediol monocarbamate:NAD+ oxidoreductase | NAD + 2-Phenyl-1,3-propanediol monocarbamate ⇌ H+ + NADH + 3-Carbamoyl-2-phenylpropionaldehyde | cytosol | 1.1.1.1 | MAHDIM_12250 | -
4-hydroxy-5-phenyltetrahydro-1,3-oxazin-2-one:NAD+ oxidoreductase | NAD + 4-Hydroxy-5-phenyltetrahydro-1,3-oxazin-2-one ⇌ H+ + NADH + 5-Phenyl-1,3-oxazinane-2,4-dione | cytosol | 1.1.1.1 | MAHDIM_12250 | -
trans-3-Chloro-2-propene-1-ol:NAD+ oxidoreductase | NAD + trans-3-Chloro-2-propene-1-ol ⇌ H+ + NADH + 3-Chloroallyl aldehyde | cytosol | 1.1.1.1 | MAHDIM_12250 | -
cis-3-Chloro-2-propene-1-ol:NAD+ oxidoreductase | NAD + cis-3-Chloro-2-propene-1-ol ⇌ H+ + NADH + cis-3-Chloroallyl aldehyde | cytosol | 1.1.1.1 | MAHDIM_12250 | -
ATP:D-fructose 6-phosphotransferase | ATP + D-Fructose → H+ + ADP + 6-O-phosphonato-beta-D-fructofuranose | cytosol | 2.7.1.4 | MAHDIM_03950 or MAHDIM_08080 | -
alpha-D-Glucose 6-phosphate ketol-isomerase | 6-O-phosphonato-alpha-D-glucopyranose ⇌ 6-O-phosphonato-beta-D-fructofuranose | cytosol | 5.3.1.9 | MAHDIM_12300 | -
ATP:alpha-D-glucose 6-phosphotransferase | ATP + ALPHA-D-GLUCOSE → H+ + ADP + 6-O-phosphonato-alpha-D-glucopyranose | cytosol | 2.7.1.1, 2.7.1.2 | MAHDIM_11645 | -
ATP:D-fructose 6-phosphotransferase | ATP + FRUCTOSE → H+ + ADP + 6-O-phosphonato-beta-D-fructofuranose | cytosol | 2.7.1.4 | MAHDIM_03950 or MAHDIM_08080 | -
Ribulose Phosphate 3 Epimerase | L-ribulose-5-phosphate ⇌ L-Xylulose 5-phosphate | cytosol | 5.1.3.1 | MAHDIM_11200 | -

Genes: MAHDIM_07585, MAHDIM_12250, MAHDIM_09350, MAHDIM_11645, MAHDIM_02005, MAHDIM_03710, MAHDIM_02510, MAHDIM_02850, MAHDIM_06440, MAHDIM_07580, MAHDIM_03950, MAHDIM_08080, MAHDIM_12300, MAHDIM_12595, MAHDIM_01965, MAHDIM_02315, MAHDIM_10890, MAHDIM_03160, MAHDIM_12715, MAHDIM_01840, MAHDIM_02330, MAHDIM_11200, MAHDIM_08150, MAHDIM_12245, MAHDIM_00735